ArabidopsisCoreModel (antoniofranky/COCOA.jl): isoleucine synthesis
Organism: an organism or community that the file does not name
4 reactions and 6 genes.

1. Thr dehydratase (ThrDA_h), EC 4.3.1.19
   L-Threonine → Ammonia + 2-Oxobutanoate  (chloroplast)
   Genes: OMR1

2. AL synthase (ALS2_h), EC 2.2.1.6
   2-Oxobutanoate + 2-(alpha-Hydroxyethyl)thiamine diphosphate → Thiamine diphosphate + 2-Aceto-2-hydroxybutanoate  (chloroplast)
   Genes: ALS

3. DH-acid dehydratase (DHADA1_h), EC 4.2.1.9
   2,3-Dihydroxy-3-methylpentanoate → H2O + 3-Methyl-2-oxopentanoate  (chloroplast)
   Genes: DHAD

4. B.-chain-aa transaminase (BAATA1_h), EC 2.6.1.42
   L-Glutamate + 3-Methyl-2-oxopentanoate ⇌ 2-Oxoglutarate + L-Isoleucine  (chloroplast)
   Genes: BCAT3 or BCAT2 or BCAT5

Genes: OMR1, ALS, DHAD, BCAT3, BCAT2, BCAT5